KT2440-Final (SBRG/Pseudomonas_putida_GEMs), a genome-scale metabolic model of Pseudomonas putida KT2440: subsystems with one or two reactions
The model file names no subsystems; reactions are grouped by the subsystem or pathway that their identifiers have in BiGG, VMH, KEGG or MetaCyc, so a group may be only a fragment of its pathway.

- CoA + 3-Oxoadipyl-CoA => Acetyl-CoA + Succinyl-CoA in the cytosol. 3 oxoadipyl CoA thiolase (EC 2.3.1.16, 2.3.1.174), encoded by paaJ [PP_3280] or pcaF-I [PP_1377].
Subsystem: Benzoate degradation

- 4-Hydroxy-benzyl alcohol + NAD+ <=> 4-Hydroxybenzaldehyde + H+ + NADH in the cytosol. 4 hydroxy benzyl alcohol dehydrogenase, no gene assigned.
Subsystem: Cofactor and Prosthetic Group Biosynthesis, Thiamine Metabolism

- R Acetoin + CoA + NAD+ => Acetaldehyde + Acetyl-CoA + H+ + NADH in the cytosol. acetoin dehydrogenase, encoded by acoA [PP_0555] and acoB [PP_0554] and acoC [PP_0553] and PP_0556.
Subsystem: Alternate Carbon, Butanediol Metabolism

- S-Adenosyl-L-homocysteine + H2O <=> Adenosine + L-Homocysteine in the cytosol. adenosylhomocysteinase (EC 3.3.1.1), encoded by ahcY [PP_4976].
Subsystem: Methionine and cysteine metabolism

- Formaldehyde + H2O + NAD+ => Formate + 2 H+ + NADH in the cytosol. aldehyde dehydrogenase formaldehyde NAD (EC 1.2.1.1), encoded by fdhA [PP_0328] or ybdR [PP_3970].
Subsystem: Redox Metabolism

- Acetamide + H2O => Acetate + Ammonium in the cytosol. amidase (EC 3.5.1.4), encoded by ramA [PP_3846].
- Choline + NAD+ => Betaine aldehyde + H+ + NADH in the cytosol. choline dehydrogenase (EC 1.1.99.1), encoded by betA-II [PP_5064].
Subsystem: Other Amino Acid Metabolism

- L-Carnosine + H2O => Beta-Alanine + L-Histidine in the cytosol. Nalpha beta alanyl L histidine hydrolase IR (EC 3.4.13.3), encoded by PP_3844 or PP_0203.
- Beta-Alanine + Pyruvate <=> L-Alanine + Malonate semialdehyde in the cytosol. B alanine pyruvate aminotransferase (EC 2.6.1.18), encoded by PP_0596.
Subsystem: beta-Alanine metabolism

- ATP + H2O => ADP + H+ + Phosphate in the cytosol. ATP maintenance requirement (EC 3.6.1.15, 3.6.1.3, 3.6.1.5), no gene assigned.
- ATP + H2O => ADP + H+ + Phosphate in the cytosol. nucleoside triphosphatase ATP (EC 3.6.1.15), encoded by rsgA [PP_4903].
Subsystem: Biomass and maintenance functions

- ATP + Biotin + H+ => Biotinyl 5 AMP + Diphosphate in the cytosol. biotin acetyl CoA carboxylase ligase (EC 6.3.4.15), encoded by birA [PP_0437].
Subsystem: Biotin metabolism

- 2 Hydrogen peroxide => 2 H2O + O2 in the cytosol. catalase (EC 1.11.1.6), encoded by katE [PP_0115] or katG [PP_3668].
- 2 H+ + 2 Superoxide anion => Hydrogen peroxide + O2 in the cytosol. superoxide dismutase (EC 1.15.1.1), encoded by sodB [PP_0915] or sodA [PP_0946].
Subsystem: ROS Detoxification

- Hydrogen cyanide + Thiosulfate => H+ + Sulfite + Thiocyanate in the cytosol. Cyanide sulfurtransferase (EC 2.8.1.1), encoded by glpE [PP_0398] or rhdA [PP_4907] or sseA [PP_5118].
Subsystem: Sulfite metabolism

- CTP + H2O + H+ => Ammonium + UTP in the cytosol. dCTP deaminase (EC 3.5.4.13), encoded by dcd [PP_1100].
Subsystem: Pyrimidine metabolism

- Dihydroneopterin => 2 Amino 4 hydroxy 6 hydroxymethyl 7 8 dihydropteridine + Glycolaldehyde in the cytosol. dihydroneopterin aldolase (EC 4.1.2.25), encoded by folB [PP_0392].
- 2 Amino 4 hydroxy 6 hydroxymethyl 7 8 dihydropteridine + 4-Aminobenzoate => Dihydropteroate + H2O in the cytosol. dihydropteroate synthase (EC 2.5.1.15), encoded by folP [PP_4717].
Subsystem: Folate biosynthesis

- ATP + CoA + Decanoate (n-C10:0) => AMP + Decanoyl-CoA (n-C10:0CoA) + Diphosphate in the cytosol. fatty acid CoA ligase decanoate (EC 6.2.1.3), encoded by fadD-I [PP_4549] or fadD-II [PP_4550].
Subsystem: Fatty acid synthesis

- ATP + CoA + Tetradecanoate (n-C14:0) => AMP + Diphosphate + Tetradecanoyl-CoA (n-C14:0CoA) in the cytosol. fatty acid CoA ligase tetradecanoate (EC 6.2.1.3), encoded by fadD-I [PP_4549] or fadD-II [PP_4550].
Subsystem: Fatty Acid Degradation

- 2 Formaldehyde + H2O <=> Formate + H+ + Methanol in the cytosol. formaldehyde dismutase (EC 1.2.99.4), encoded by fdhA [PP_0328].
Subsystem: Formaldehyde Metabolism

- Formate + NAD+ => CO2 + NADH in the cytosol. formate dehydrogenase (EC 1.2.1.2), encoded by (PP_2183 and PP_2184 and PP_2185 and PP_2186) or (fdoG [PP_0489] and fdoH [PP_0490] and fdoI [PP_0491] and fdhE [PP_0492]).
Subsystem: Methane metabolism

- 4 ADPglucose => 4 ADP + Glycogen 4 units linear glucan + 4 H+ in the cytosol. glycogen synthase ADPGlc 4 units (EC 2.4.1.21), encoded by glgA [PP_4050].
Subsystem: Glycogen and sucrose metabolism

- D-Glyceraldehyde + H2O + NAD+ <=> (R)-Glycerate + 2 H+ + NADH in the cytosol. D Glyceraldehyde dehydrogenase (EC 1.2.1.3), encoded by aldB-I [PP_0545] or PP_2694.
Subsystem: Glycerolipid metabolism

- H+ + Hydroxypyruvate + NADH <=> (R)-Glycerate + NAD+ in the cytosol. glycerate dehydrogenase (EC 1.1.1.29), encoded by hprA [PP_0762].
- L-Threonine <=> Acetaldehyde + Glycine in the cytosol. Threonine Aldolase (EC 4.1.2.5), encoded by ltaE [PP_0321].
Subsystem: Glycine, serine, alanine, and threonine metabolism

- 2 Reduced glutathione + Hydrogen peroxide => Oxidized glutathione + 2 H2O in the cytosol. glutathione peridoxase (EC 1.11.1.9), encoded by gpx [PP_1874] or PP_1686 or PP_0777.
- 5-Oxoproline + ATP + 2 H2O => ADP + L-Glutamate + H+ + Phosphate in the cytosol. 5 Oxoproline amidohydrolase ATP hydrolysing ir (EC 3.5.2.9), encoded by oplA [PP_3515] and oplB [PP_3514].
Subsystem: Glutathione metabolism

- Hydroxymethylglutaryl CoA => Acetoacetate + Acetyl-CoA in the cytosol. hydroxymethylglutaryl CoA lyase (EC 4.1.3.4), encoded by mvaB [PP_3540].
Subsystem: Terpenoid backbone biosynthesis

- 5 H+ + 3 NADPH + 3 O2 + Protoheme => Biliverdin cytosol + Carbon monoxide + Fe2+ + 3 H2O + 3 NADP+ in the cytosol. Heme oxygenase 1 (EC 1.14.99.3), encoded by hemO [PP_1005] or PP_2582.
Subsystem: Heme Degradation

- H2O + L-Isoleucine + NAD+ <=> (S)-3-Methyl-2-oxopentanoate + H+ + NADH + Ammonium in the cytosol. Valine dehydrogenase (EC 1.4.1.9), encoded by ldh [PP_4617].
Subsystem: Amino acids and related molecules

- 5-Methylcytosine + H2O + H+ => Ammonium + Thymine in the cytosol. 5 Methylcytosine aminohydrolase (EC 3.5.2.3), encoded by codA [PP_3189].
- ATP + Ammonium + UTP => ADP + CTP + 2 H+ + Phosphate in the cytosol. CTP synthase  NH3 (EC 6.3.4.2), encoded by pyrG [PP_1610].
Subsystem: Nucleotide Metabolism

- CoA + Malonate semialdehyde + NAD+ => Acetyl-CoA + CO2 + NADH in the cytosol. methylmalonate semialdehyde dehydrogenase malonic semialdehyde (EC 1.2.1.27), encoded by mmsA-I [PP_0597].
Subsystem: Inositol Metabolism

- Acetoacetate + Succinyl-CoA => Acetoacetyl-CoA + Succinate in the cytosol. 3 oxoacid CoA transferase Succinyl CoA acetoacetate (EC 2.8.3.5), encoded by atoA [PP_3122] and atoB [PP_3123].
Subsystem: Central Metabolism

- H+ + Precorrin 8 => Hydrogenobyrinate in the cytosol. precorrin 8X methylmutase (EC 5.4.1.2), encoded by cobH [PP_4828].
- S-Adenosyl-L-methionine + H2O + Precorrin 5 => Acetate + S-Adenosyl-L-homocysteine + H+ + Precorrin 6A in the cytosol. Precorrin 5 Precorrin 6X (EC 2.1.1.152), encoded by PP_3763.
Subsystem: Cofactor biosynthesis: Vitamin B12

- H+ + Lipoamide + Pyruvate => S-Acetyldihydrolipoamide + CO2 in the cytosol. pyruvate dehydrogenase lipoamide (EC 1.2.4.1), encoded by aceE [PP_0339].
- S-Acetyldihydrolipoamide + CoA <=> Acetyl-CoA + Dihydrolipoamide in the cytosol. pyruvate dehydrogenase dihydrolipoamide reversible (EC 2.3.1.12), encoded by aceF [PP_0338].
Subsystem: Gluconeogenesis

- O2 + L-Phenylalanine + Tetrahydromonapterin => Dihydromonapterin + H2O + L-Tyrosine in the cytosol. L Phenylalanine tetrahydrobiopterinoxygen oxidoreductase Tetrahydromonapterin (EC 1.14.16.1), encoded by phhA [PP_4490] and phhB [PP_4491].
Subsystem: Aromatic Compounds Degradation, Homogentisate pathway

- ATP + Diphosphate <=> ADP + Inorganic triphosphate in the cytosol. polyphosphate kinase (EC 2.7.4.1), encoded by ppk [PP_5217].
- ATP + Phosphate <=> ADP + Diphosphate in the cytosol. polyphosphate kinase (EC 2.7.4.1), encoded by ppk [PP_5217].
Subsystem: Respiration

- 47 GDP + Polyphosphate 50 => 47 GTP + Inorganic triphosphate in the cytosol. polyphosphate utilization GDP dependent (EC 2.7.4.1), encoded by ppk [PP_5217].
- 47 ATP + Inorganic triphosphate <=> 47 ADP + Polyphosphate 50 in the cytosol. polyphosphate kinase PolyP synthesis (EC 2.7.4.1), encoded by ppk [PP_5217].
Subsystem: Inorganic polyphosphates metabolism

- ATP + H+ + Sulfate => Adenosine 5'-phosphosulfate + Diphosphate in the cytosol. sulfate adenylyltransferase (EC 2.7.7.4), encoded by cysD [PP_1303] and cysNC [PP_1304].
- DUDP + H2O => DUMP + H+ + Phosphate in the cytosol. Nucleoside-diphosphatase (dUDP) (EC 3.6.1.23), encoded by dut [PP_5286].
Subsystem: Nucleotides

- Hydrogen peroxide + Reduced thioredoxin => 2 H2O + Oxidized thioredoxin in the cytosol. hydrogen peroxide reductase thioredoxin (EC 1.11.1.15, 1.11.1.16), encoded by (PP_1235 and trxA [PP_5215]) or (PP_1235 and trx [PP_0510]) or (PP_1235 and trxC [PP_5069]).
Subsystem: Cofactor and Prosthetic Group Metabolism

- H2O + 2 H+ + Urea => CO2 + 2 Ammonium in the cytosol. urease (EC 3.5.1.5), encoded by ureA [PP_2843] and ureB [PP_2844] and ureC [PP_2845] and ureD [PP_2842] and ureE [PP_2846] and ureF [PP_2848] and ureG [PP_2849] and ureJ [PP_2847].
Subsystem: UREA CYCLE

- 2-C-methyl-D-erythritol 4-phosphate + H+ + CTP => 4-(cytidine 5'-diphospho)-2-C-methyl-D-erythritol + Diphosphate in the cytosol. 2-C-methyl-D-erythritol 4-phosphate cytidylyltransferase (EC 2.7.7.60), encoded by ispD [PP_1614] or 12633_01184.
- 2-phospho-4-(cytidine 5'-diphospho)-2-C-methyl-D-erythritol => 2-C-methyl-D-erythritol 2,4-cyclodiphosphate + CMP in the cytosol. 2-C-methyl-D-erythritol 2,4-cyclodiphosphate synthase (EC 4.6.1.12), encoded by ispF [PP_1618].
Subsystem: Biosynthesis of steroids

- ATP + L-Glutamate + Ammonium => ADP + L-Glutamine + H+ + Phosphate in the cytosol. Glutamate---ammonia ligase, (EC 6.3.1.2), encoded by glnA [PP_5046].
Subsystem: Glutamate metabolism;Nitrogen metabolism

- ATP + H+ + Pantetheine 4'-phosphate => Dephospho-CoA + Diphosphate in the cytosol. pantetheine-4-phosphate adenylyltransferase (EC 2.7.7.3), encoded by coaD [PP_5123].
Subsystem: Cofactor and Prosthetic Group Biosynthesis, Pantothenate and CoA Biosynthesis

- GTP + H+ + D-Mannose 1-phosphate => GDP-D-mannose + Diphosphate in the cytosol. Mannose 1 phosphate guanylyltransferase (EC 2.7.7.13), encoded by algA [PP_1277] or PP_1776.
Subsystem: Fructose and mannose metabolism

- ATP + Glycine + 5-Phospho-beta-D-ribosylamine => ADP + N1-(5-Phospho-D-ribosyl)glycinamide + H+ + Phosphate in the cytosol. Phosphoribosylamine---glycine ligase (EC 6.3.4.13), encoded by purD [PP_4823].
Subsystem: Purine metabolism (De novo)

- ATP + L-Cysteine + L-Glutamate => ADP + Gamma-L-Glutamyl-L-cysteine + H+ + Phosphate in the cytosol. Glutamate---cysteine ligase (EC 6.3.2.2), encoded by gshA [PP_0243] or PP_3253.
Subsystem: Glutamate metabolism;Glutathione metabolism

- Acetyl-CoA + L-Serine => O-Acetyl-L-serine + CoA in the cytosol. Serine O-acetyltransferase (EC 2.3.1.30), encoded by PP_0228 or cysE [PP_0840] or PP_1110 or PP_3136.
Subsystem: Cysteine metabolism;Sulfur metabolism

- D-Xylose [extracellular space] <=> D-Xylose [cytosol]. D xylose reversible transport, no gene assigned.
- 2 Hydroxybutyrate [extracellular space] + H+ [extracellular space] <=> 2 Hydroxybutyrate [cytosol] + H+ [cytosol]. 2 hydroxybutyrate cotransport with proton, no gene assigned.
Subsystem: Transport, extracellular